One subsystem of Lactobacillus tucceti DSM 20183 (Tjmoutinho/Lactobacillus), a genome-scale metabolic model of Companilactobacillus tucceti: 3 reactions and 3 genes.
The model file names no subsystems; reactions are grouped by the subsystem or pathway that their identifiers have in BiGG, VMH, KEGG or MetaCyc, so a group may be only a fragment of its pathway.

reaction | equation | compartment | EC | gene rule | PMID
CTP:ethanolamine-phosphate cytidylyltransferase | CTP + Ciliatine <=> PPi + H+ + CMPciliatine | cytosol | 2.7.7.14 | 1423811_._3_._peg_._36 | -
(2-Aminoethyl)phosphonate:pyruvate aminotransferase | Pyruvate + Ciliatine <=> L-Alanine + Phosphonoacetaldehyde | cytosol | 2.6.1.37 | 1423811_._3_._peg_._620 | -
2-Phosphonoacetaldehyde phosphonohydrolase | H2O + Phosphonoacetaldehyde => Phosphate + H+ + Acetaldehyde | cytosol | 3.11.1.1 | 1423811_._3_._peg_._621 | -

Genes: 1423811_._3_._peg_._36, 1423811_._3_._peg_._621, 1423811_._3_._peg_._620

Subsystem: Phosphonate and phosphinate metabolism